SRR9220490.asm1 (Gibbons-Lab/2021_microbiome_course_data): Fatty Acid Degradation
Organism: an organism or community that the file does not name
8 reactions and 10 genes.
The model file names no subsystems; reactions are grouped by the subsystem or pathway that their identifiers have in BiGG, VMH, KEGG or MetaCyc, so a group may be only a fragment of its pathway.

reaction | equation | compartment | EC | gene rule | PMID
ACOAD1: Acyl-CoA dehydrogenase (butanoyl-CoA) | Crotonoyl-CoA + H+ + Nicotinamide adenine dinucleotide - reduced => Butanoyl-CoA + Nicotinamide adenine dinucleotide | cytosol | 1.3.1.44, 1.3.1.9, 1.3.99.2 | k141_73_97 | -
ACOAD2: Acyl-CoA dehydrogenase (hexanoyl-CoA) | H+ + Trans-Hex-2-enoyl-CoA + Nicotinamide adenine dinucleotide - reduced <=> Hexanoyl-CoA (n-C6:0CoA) + Nicotinamide adenine dinucleotide | cytosol | 1.3.1.44 | k141_73_97 or k141_83_113 | -
ACOAD3: Acyl-CoA dehydrogenase (octanoyl-CoA) | Nicotinamide adenine dinucleotide + Octanoyl-CoA (n-C8:0CoA) <=> H+ + Nicotinamide adenine dinucleotide - reduced + Trans-Oct-2-enoyl-CoA | cytosol | 1.3.99.3 | k141_73_97 or k141_83_113 | -
FACOAL140: Fatty acid  CoA ligase  tetradecanoate | ATP + Coenzyme A + Tetradecanoate (n-C14:0) => AMP + Diphosphate + Tetradecanoyl-CoA (n-C14:0CoA) | cytosol | - | k141_106_14 or k141_166_50 or k141_179_96 or k141_97_107 | -
ACOAD6: Acyl-CoA dehydrogenase (tetradecanoyl-CoA) | Nicotinamide adenine dinucleotide + Tetradecanoyl-CoA (n-C14:0CoA) <=> H+ + Nicotinamide adenine dinucleotide - reduced + Trans-Tetradec-2-enoyl-CoA | cytosol | 1.3.99.3 | k141_73_97 or k141_83_113 | -
HBCE: 3 hydroxyacyl CoA dehydratase  3 hydroxybutanoyl CoA | (S)-3-Hydroxybutanoyl-CoA <=> (R)-3-Hydroxybutyryl-CoA | cytosol | - | k141_120_80 or k141_97_88 | -
HBRCH: R hydroxy acyl CoA thioesterase  C40 | (R)-3-Hydroxybutyryl-CoA + H2O => (R)-3-Hydroxybutanoate + Coenzyme A + H+ | cytosol | - | k141_118_65 | -
HBCH | (S)-3-Hydroxybutanoyl-CoA + 4 H+ => Crotonyl-CoA + H2O | cytosol | - | k141_6_7 | -

Genes: k141_73_97, k141_83_113, k141_106_14, k141_166_50, k141_179_96, k141_97_107, k141_120_80, k141_97_88, k141_6_7, k141_118_65